Organism: Helicobacter pylori P12
Category: Metabolite Pathway / Metabolic
Propagated by homology from SMP0001901

## Summary
Pseudouridine is phosphorylated by interacting with atp and a psuK resulting in the release of an ADP, a hydrogen ion and a pseudouridine 5'-phosphate. The latter compound then reacts with water through a pseudouridine 5'-phosphate glycosidase resulting in the release of a uracil and D-ribofuranose 5-phosphate

Pathway: Purine Degradation (SMP0465158)